KBase model GCF_000495935.2: Glycerolipid metabolism
Organism: Elizabethkingia anophelis NUHP1
3 reactions and 4 genes.
The model file names no subsystems; reactions are grouped by the subsystem or pathway that their identifiers have in BiGG, VMH, KEGG or MetaCyc, so a group may be only a fragment of its pathway.

1. ATP:glycerol 3-phosphotransferase (rxn00615_c0), EC 2.7.1.30
   ATP + Glycerol <-> ADP + H+ + Glycerol-3-phosphate  (cytosol)
   Genes: BD94_RS12375
   KEGG R00847

2. Glycerol:NAD+ oxidoreductase (rxn00763_c0), EC 1.1.1.-, 1.1.1.1, 1.1.1.21
   NAD + Glycerol <-> NADH + H+ + D-Glyceraldehyde  (cytosol)
   Genes: BD94_RS15105 and BD94_RS08650
   KEGG R01036

3. D-Glyceraldehyde:NAD+ oxidoreductase (rxn01286_c0), EC 1.2.1.3
   H2O + NAD + D-Glyceraldehyde -> NADH + 2 H+ + Glycerate  (cytosol)
   Genes: BD94_RS15110
   KEGG R01752

Genes: BD94_RS12375, BD94_RS15105, BD94_RS08650, BD94_RS15110